UTI89 (AuReMe/MeneVal): cob(II)yrinate a,c-diamide biosynthesis II (late cobalt incorporation)
Organism: an organism or community that the file does not name
5 reactions and 7 genes.

1. hypothetical permease YgbN
   S-adenosyl-L-methionine + precorrin-3B → 2 H+ + precorrin-4 + S-adenosyl-L-homocysteine  (cytosol)
   Genes: UTI89_C3106

2. Zn(II)-responsive regulator of ZntA
   H+ + precorrin-8x ⇌ hydrogenobyrinate  (cytosol)
   Genes: UTI89_C3737

3. CobB protein
   hydrogenobyrinate + 2 L-glutamine + 2 ATP + 2 H2O → 2 H+ + 2 L-glutamate + hydrogenobyrinate a,c-diamide + 2 ADP + 2 phosphate  (cytosol)
   Genes: UTI89_C1248

4. hypothetical protein
   S-adenosyl-L-methionine + uroporphyrinogen-III → H+ + S-adenosyl-L-homocysteine + precorrin-1  (cytosol)
   Genes: (UTI89_C3872) or (UTI89_C4362) or (UTI89_C3986) or (UTI89_C1988)

5. hypothetical protein
   S-adenosyl-L-methionine + precorrin-1 → S-adenosyl-L-homocysteine + precorrin-2  (cytosol)
   Genes: (UTI89_C3872) or (UTI89_C4362) or (UTI89_C3986) or (UTI89_C1988)